Exchange and demand reactions in an organism or community that the file does not name
Subsystem of CP043179 (sDiegoMart/coralme), a genome-scale metabolic model of an organism or community that the file does not name. It holds 243 reactions.

Boundary reactions, extracellular space, both ways: D-Glucose; H2O; H+; Phosphate; Ammonium; Fe3+; Potassium; Magnesium; Mn2+; Co2+; Zinc; CO2; Cu2+; O2; Fe2+; Sulfate; Sodium; Cadmium; Nickel; Nitrogen.
Boundary reactions, extracellular space, closed by default: 2-Phosphoglycolate; 3,4-Dihydroxybenzoate; 3 Hydroxyphenylacetic acid; 3-Methylbutanoic acid; 3-Oxoadipate; 4-Hydroxy-benzyl alcohol; 4-Hydroxybenzoate; Chloride; L-Arabinose; 4-Aminobutanoate; Acetoacetate; Acetaldehyde; N-Acetyl-D-glucosamine; Acetate; Choline; Cis-Aconitate; R Acetoin; Adenosine; Inosine; Adenine; Acetamide; 2-Oxoglutarate; L-Malate; D-Alanine; L-Glutamine; Allantoin; Cys-Gly; Maltose; Maltotriose; Ornithine; Beta-Alanine; Cellobiose; Methanol; Butanesulfonate; Butanesulfonate; Butyrate (n-C4:0); Benzoate; Calcium; 1,5-Diaminopentane; Choline sulfate; Citrate; Succinate; Formate; P-Cresol; L-Carnitine; Cu+; Cyanate; Deoxyadenosine; Decanoate (n-C10:0); Dodecanoate (n-C12:0); 2-Dehydro-3-deoxy-D-gluconate; D-Lactate; Dimethyl sulfide; Dimethyl sulfoxide; Deoxyribose; D-Serine; D-Galacturonate; Hexadecanoate (n-C16:0); Hexadecenoate (n-C16:1); Octadecanoate (n-C18:0); Octadecenoate (n-C18:1); Tetradecanoate (n-C14:0); Ethanolamine; Ethanesulfonate; Ethanol; H2; Fe(III)dicitrate; Ferric 2,3-dihydroxybenzoylserine; Enterochelin; Fe-enterobactin; D-Fructose; Fumarate; Sn-Glycero-3-phosphocholine; Sn-Glycero-3-phospho-1-inositol; Glycerophosphoserine; D-Galactose; D-Galactonate; D-Galactarate; D-Glucosamine; D-Glucarate; D-Glucuronate; Glycerol 3-phosphate; D-Glyceraldehyde; Glycine betaine; Glycerol 2-phosphate; Glycerol; Guanosine; Guanine; Hydrogen sulfide; Protoheme; Hexanesulfonate; L-Homoserine; Hypoxanthine; Hexanoate (n-C6:0); Taurine; Isocitrate; Indole; Myo-Inositol; Isethionic acid; Lactose; L-Cysteate; L-Lactate; Maltoheptaose; Maltohexaose; Maltopentaose; Maltotetraose; D-Mannose 1-phosphate; D-Mannose; Molybdate; Methanesulfonate; NMN; Nitrite; N Ribosylnicotinamide; Nitrate; Nitric oxide; Uridine; Oxaloacetate; Octanoate (n-C8:0); Orotate; Phenylacetic acid; Phthiocerol dimycocerosate A (Mtb); Propionate (n-C3:0); 1-Propanol; Phenylpropanoate; Phosphonate; L-Prolinylglycine; Putrescine; Pyruvate; Urate; Spermidine; Urea; D-Ribose; Salmochelin-S4-Fe-III; Salmochelin-S4; D-Sorbitol; Shikimate; Sulfite; Sulfoacetate; D-tartrate; Toluene; Trehalose; Thiosulfate; Tetradecenoate (n-C14:1); Vanillin; Vanillate; Xanthine; Xanthosine; D-Xylose; Deoxycytidine; Hg2+.
Boundary reactions, extracellular space, closed by default: Tungstate; Selenite; Selenate; (R)-Pantothenate; Cob(I)alamin; Thymidine; Nicotinate; 4-aminobenzoyl-glutamate.
Boundary reactions, extracellular space, leaves the system: L-Leucine; L-Alanine; Glycine; L-Serine; L-Threonine; L-Arginine; L-Lysine; L-Aspartate; L-Phenylalanine; L-Proline; Cytosine; L-Glutamate; Glycolate; L-Histidine; 4-Hydroxyphenylacetate; L-Isoleucine; L-Methionine; L-Tryptophan; L-Tyrosine; L-Valine; Uracil; L-Cysteine; Thiamin; 5'-Deoxyadenosine; 2-heptyl-3-hydroxy-4-quinolone; 4-Amino-4-deoxy-L-arabinose modified core oligosaccharide lipid A; Core oligosaccharide lipid A; 4-Amino-4-deoxy-L-arabinose modified core oligosaccharide lipid A (G. metallireducens, variant 1); Pseudomonas aeruginosa KDO2-lipidA; Phosphoethanolamine KDO(2)-lipid (A); Cold adapted KDO(2)-lipid (A); KDO(2)-lipid (A); Arsenate; Arsenite; Diphosphate; D-Malate; Deoxyinosine; Deoxyuridine; Cytidine; Deoxyguanosine; Oxalate; reduced pyocyanin; 5-methylphenazine-1-carboxylic acid betaine; reduced phenazine-1-carboxylic acid; Glyoxylate; D-Fructose 6-phosphate; D-Glucose 6-phosphate; D-Glucose 1-phosphate; 2-Oxobutanoate; L-Asparagine; Glycogen; D-Gluconate; DAMP; Malonate; D-Mannitol; Itaconate; N-Acetyl-L-glutamate; Salicylate; (R)-3-Hydroxybutanoate; trans-4-Hydroxy-L-proline; Citraconate; L-alanylglycine; gly-pro-L; gly-glu-L; Sucrose.